# Cardiolipin Biosynthesis CL(14:0/15:0/15:0/18:1(11Z)) (SMP0096423, PW097446)

Organism: Drosophila melanogaster
Category: Metabolic

## Reactions and transport
1. NADH + Dihydroxyacetone phosphate + Hydrogen Ion => NAD + Glycerol 3-phosphate; catalyst: Glycerol-3-phosphate dehydrogenase [NAD(+)], cytoplasmic (Gpdh)
2. Tetradecanoyl-CoA + Glycerol 3-phosphate => Coenzyme A + LPA(14:0/0:0); catalyst: BcDNA.GH07066 (mino)
3. Pentadecanoyl-CoA + LPA(14:0/0:0) => Coenzyme A + PA(14:0/15:0); catalyst: 1-acyl-sn-glycerol-3-phosphate acyltransferase (Agpat1)
4. Transport: PA(14:0/15:0) [Mitochondrial Outer Membrane] => PA(14:0/15:0) [Mitochondrial Inner Membrane]
5. Cytidine triphosphate + PA(14:0/15:0) => CDP-DG(14:0/15:0) + Pyrophosphate; catalyst: Phosphatidate cytidylyltransferase (CdsA-RA); EC 2.7.7.41
6. CDP-DG(14:0/15:0) + Glycerol 3-phosphate => Cytidine monophosphate + PGP(14:0/15:0); catalyst: CDP-diacylglycerol--glycerol-3-phosphate 3-phosphatidyltransferase (PL D); EC 2.7.8.5
7. Water + PGP(14:0/15:0) => PG(14:0/15:0) + Phosphate; catalyst: Phosphatidylglycerophosphatase and protein-tyrosine phosphatase 1 (PTPMT1)
8. PG(14:0/15:0) + CDP-DG(15:0/18:1(11Z)) => Cytidine monophosphate + CL(14:0/15:0/15:0/18:1(11Z)); catalyst: Probable cardiolipin synthase (CMP-forming) (CLS)

## Linked pathways
Glycolysis via Dihydroxyacetone phosphate

## Proteins
Phosphatidate cytidylyltransferase (CdsA-RA, B6IDT4); BcDNA.GH07066 (mino, Q9Y137); 1-acyl-sn-glycerol-3-phosphate acyltransferase (Agpat1, Q9VYJ4); Glycerol-3-phosphate dehydrogenase [NAD(+)], cytoplasmic (Gpdh, Q9VML0); CDP-diacylglycerol--glycerol-3-phosphate 3-phosphatidyltransferase (PL D, Q9VE36); Phosphatidylglycerophosphatase and protein-tyrosine phosphatase 1 (PTPMT1, Q9VCI6); Probable cardiolipin synthase (CMP-forming) (CLS, Q9VBN4)

## Metabolites
CDP-DG(14:0/15:0); CDP-DG(15:0/18:1(11Z)); CL(14:0/15:0/15:0/18:1(11Z)); Coenzyme A; Cytidine monophosphate; Cytidine triphosphate; Dihydroxyacetone phosphate; Glycerol 3-phosphate; Hydrogen Ion; LPA(14:0/0:0); NAD; NADH; PA(14:0/15:0); PG(14:0/15:0); PGP(14:0/15:0); Pentadecanoyl-CoA; Phosphate; Pyrophosphate; Tetradecanoyl-CoA; Water

## Summary
Cardiolipin (CL) is an important component of the inner mitochondrial membrane where it constitutes about 20% of the total lipid composition. It is essential for the optimal function of numerous enzymes that are involved in mitochondrial energy metabolism (Wikipedia). Cardiolipin biosynthesis occurs mainly in the mitochondria, but there also exists an alternative synthesis route for CDP-diacylglycerol that takes place in the endoplasmic reticulum. This second route may supplement this pathway. All membrane-localized enzymes are coloured dark green in the image. First, dihydroxyacetone phosphate (or glycerone phosphate) from glycolysis is used by the cytosolic enzyme glycerol-3-phosphate dehydrogenase [NAD(+)] to synthesize sn-glycerol 3-phosphate. Second, the mitochondrial outer membrane enzyme glycerol-3-phosphate acyltransferase esterifies an acyl-group to the sn-1 position of sn-glycerol 3-phosphate to form 1-acyl-sn-glycerol 3-phosphate (lysophosphatidic acid or LPA). Third, the enzyme 1-acyl-sn-glycerol-3-phosphate acyltransferase converts LPA into phosphatidic acid (PA or 1,2-diacyl-sn-glycerol 3-phosphate) by esterifying an acyl-group to the sn-2 position of the glycerol backbone. PA is then transferred to the inner mitochondrial membrane to continue cardiolipin synthesis. Fourth, magnesium-dependent phosphatidate cytidylyltransferase catalyzes the conversion of PA into CDP-diacylglycerol. Fifth, CDP-diacylglycerol--glycerol-3-phosphate 3-phosphatidyltransferase synthesizes phosphatidylglycerophosphate (PGP). Sixth, phosphatidylglycerophosphatase and protein-tyrosine phosphatase dephosphorylates PGP to form phosphatidylglycerol (PG). Last, cardiolipin synthase catalyzes the synthesis of cardiolipin by transferring a phosphatidyl group from a second CDP-diacylglycerol to PG. It requires a divalent metal cation cofactor.